One subsystem of 2014005.0 (lanl/friendlyNets), a genome-scale metabolic model of Bacillus sp. FJAT-44742: 75 reactions and 63 genes.
The model file names no subsystems; reactions are grouped by the subsystem or pathway that their identifiers have in BiGG, VMH, KEGG or MetaCyc, so a group may be only a fragment of its pathway.

reaction | equation | compartment | EC | gene rule | PMID
XTP pyrophosphohydrolase | XTP + H2O → XMP + PPi + 2 H+ | cytosol | 3.6.1.-, 3.6.1.19, 3.6.1.66 | WP_100399810.1 | -
Xanthosine-5'-phosphate:L-glutamine amido-ligase (AMP-forming) | H2O + ATP + L-Glutamine + XMP → PPi + AMP + L-Glutamate + 3 H+ + GMP | cytosol | 6.3.5.2 | WP_100397777.1 or WP_100397777.1 | -
inosine-5'-phosphate:NADP+ oxidoreductase (aminating) | GMP + NADPH + 2 H+ → NADP + NH3 + IMP | cytosol | 1.6.6.8, 1.7.1.7 | WP_100398753.1 | -
IMP:L-aspartate ligase (GDP-forming) | GTP + L-Aspartate + IMP → Phosphate + GDP + 2 H+ + Adenylosuccinate | cytosol | 6.3.4.4 | WP_100399451.1 or WP_100400482.1 | -
N6-(1,2-dicarboxyethyl)AMP AMP-lyase (fumarate-forming) | Adenylosuccinate ⇌ AMP + Fumarate | cytosol | 4.3.2.2 | WP_100397801.1 or WP_100397801.1 | -
1-(5'-Phosphoribosyl)-5-amino-4-(N-succinocarboxamide)-imidazole AMP-lyase | SAICAR ⇌ H+ + Fumarate + AICAR | cytosol | 4.3.2.2 | WP_100397801.1 | -
1-(5'-Phosphoribosyl)-5-amino-4-imidazolecarboxamide:pyrophosphate phosphoribosyltransferase | AICAR + PPi + H+ ⇌ 5-Amino-4-imidazolecarboxyamide + PRPP | cytosol | 2.4.2.7 | WP_054635539.1 | -
IMP:diphosphate phospho-D-ribosyltransferase | PRPP + HYXN → IMP + PPi + H+ | cytosol | 2.4.2.8 | WP_054637356.1 | -
Inosine 5'-monophosphate phosphohydrolase | H2O + IMP → Phosphate + Inosine | cytosol | 3.1.3.5, 3.1.3.99 | WP_100398326.1 | -
inosine:phosphate alpha-D-ribosyltransferase | Phosphate + Inosine ⇌ Ribose 1-phosphate + HYXN | cytosol | 2.4.2.1, 2.4.2.15 | WP_100398462.1 or WP_100398463.1 | -
hypoxanthine:NAD+ oxidoreductase | H2O + NAD + HYXN ⇌ XAN + NADH + H+ | cytosol | 1.17.1.4 | WP_100401207.1 or WP_100397819.1 or WP_100401209.1 or WP_232725371.1 or WP_100401208.1 or WP_100397818.1 | -
xanthine:NAD+ oxidoreductase | H2O + NAD + XAN → Urate + NADH + H+ | cytosol | 1.1.1.204, 1.17.1.4 | (WP_100401207.1 or WP_100397819.1) and (WP_100401209.1 or WP_232725371.1) and (WP_100401208.1 or WP_100397818.1) | -
urate,NADH:oxygen oxidoreductase (5-hydroxyisourate forming) | NADH + O2 + H+ + Urate → H2O + NAD + 5-Hydroxyisourate | cytosol | 1.14.13.113 | - | -
5-Hydroxyisourate amidohydrolase | 5-Hydroxyisourate + H2O → 5-Hydroxy-2-oxo-4-ureido-2,5-dihydro-1H-imidazole-5-carboxylate + H+ | cytosol | 3.5.2.17 | WP_100397823.1 | -
rxn04457 | 5-Hydroxy-2-oxo-4-ureido-2,5-dihydro-1H-imidazole-5-carboxylate → (R)-Allantoin + CO2 | cytosol | - | - | -
Xanthosine ribohydrolase | Xanthosine + H2O ⇌ D-Ribose + XAN | cytosol | 3.2.2.1, 3.2.2.8 | WP_100399261.1 | -
Inosine ribohydrolase | H2O + Inosine ⇌ D-Ribose + HYXN | cytosol | 3.2.2.1, 3.2.2.2, 3.2.2.8 | WP_100399261.1 | -
Guanosine ribohydrolase | H2O + Guanosine ⇌ D-Ribose + Guanine | cytosol | 3.2.2.1, 3.2.2.8 | WP_100399261.1 | -
guanosine:phosphate alpha-D-ribosyltransferase | Phosphate + Guanosine ⇌ Guanine + Ribose 1-phosphate | cytosol | 2.4.2.1, 2.4.2.15 | WP_100398462.1 or WP_100398463.1 | -
GMP:diphosphate 5-phospho-alpha-D-ribosyltransferase | PRPP + Guanine → PPi + H+ + GMP | cytosol | 2.4.2.22, 2.4.2.7, 2.4.2.8 | WP_054637356.1 | -
Guanosine 5'-monophosphate phosphohydrolase | H2O + GMP → Guanosine + Phosphate | cytosol | 3.1.3.5 | WP_100398326.1 | -
ATP:GMP phosphotransferase | ATP + H+ + GMP ⇌ ADP + GDP | cytosol | 2.7.4.8 | WP_100399394.1 | -
Deoxyguanosine:orthophosphate ribosyltransferase | Phosphate + Deoxyguanosine ⇌ Guanine + deoxyribose-1-phosphate | cytosol | 2.4.2.1, 2.4.2.4 | WP_100398462.1 or WP_100398463.1 | -
Guanine aminohydrolase | H2O + H+ + Guanine → NH3 + XAN | cytosol | 3.5.4.3 | WP_100397815.1 | -
XMP:pyrophosphate phosphoribosyltransferase | PRPP + XAN → PPi + H+ + XMP | cytosol | 2.4.2.22, 2.4.2.8 | WP_100398442.1 | -
Xanthosine 5'-phosphate phosphohydrolase | H2O + XMP → Phosphate + Xanthosine | cytosol | 3.1.3.5 | WP_100398326.1 | -
Xanthosine:orthophosphate ribosyltransferase | Phosphate + Xanthosine ⇌ XAN + Ribose 1-phosphate | cytosol | 2.4.2.-, 2.4.2.1 | WP_100398462.1 or WP_100398463.1 | -
Adenosine:phosphate alpha-D-ribosyltransferase | Adenosine + Phosphate ⇌ Adenine + Ribose 1-phosphate | cytosol | 2.4.2.1 | WP_100398462.1 or WP_100398463.1 | -
Adenine aminohydrolase | H2O + H+ + Adenine → NH3 + HYXN | cytosol | 3.5.4.2 | WP_100397843.1 or WP_100397811.1 | -
Deoxyinosine:orthophosphate ribosyltransferase | Deoxyinosine + Phosphate ⇌ HYXN + deoxyribose-1-phosphate | cytosol | 2.4.2.1, 2.4.2.4 | WP_100398462.1 or WP_100398463.1 | -
Deoxyadenosine:orthophosphate ribosyltransferase | Deoxyadenosine + Phosphate ⇌ Adenine + deoxyribose-1-phosphate | cytosol | 2.4.2.1 | WP_100398462.1 or WP_100398463.1 | -
AMP:diphosphate phospho-D-ribosyltransferase | PRPP + Adenine → PPi + AMP + H+ | cytosol | 2.4.2.7, 2.4.2.8 | WP_054635539.1 | -
IMP:NAD+ oxidoreductase | H2O + NAD + IMP ⇌ NADH + H+ + XMP | cytosol | 1.1.1.205 | WP_100400510.1 | -
IMP 1,2-hydrolase (decyclizing) | H2O + IMP ⇌ FAICAR | cytosol | 2.1.2.3, 3.5.4.10 | WP_100397808.1 | -
10-Formyltetrahydrofolate:5'-phosphoribosyl-5-amino-4-imidazolecarboxamide formyltransferase | 10-Formyltetrahydrofolate + AICAR ⇌ Tetrahydrofolate + FAICAR | cytosol | 2.1.2.3 | WP_100397808.1 | -
10-Formyltetrahydrofolate:5'-phosphoribosylglycinamide formyltransferase | 10-Formyltetrahydrofolate + GAR ⇌ H+ + Tetrahydrofolate + N-Formyl-GAR | cytosol | 2.1.2.2 | WP_100397807.1 | -
5'-Phosphoribosylformylglycinamide:L-glutamine amido-ligase (ADP-forming) | H2O + ATP + L-Glutamine + N-Formyl-GAR → ADP + Phosphate + L-Glutamate + H+ + 5'-Phosphoribosylformylglycinamidine | cytosol | 6.3.5.3 | WP_100397804.1 and WP_100397803.1 and WP_054635940.1 | -
2-(Formamido)-N1-(5-phosphoribosyl)acetamidine cyclo-ligase (ADP-forming) | 5'-Phosphoribosylformylglycinamidine + ATP → AIR + ADP + Phosphate + H+ | cytosol | 6.3.3.1 | WP_100397806.1 | -
5-amino-1-(5-phospho-D-ribosyl)imidazole:carbon-dioxide ligase (ADP-forming) | ATP + H2CO3 + AIR → ADP + Phosphate + H+ + 5-phosphoribosyl-5-carboxyaminoimidazole | cytosol | 6.3.4.18 | WP_100397800.1 | -
5-carboxyamino-1-(5-phospho-D-ribosyl)imidazole carboxymutase | 5-phosphoribosyl-5-carboxyaminoimidazole ⇌ 5'-Phosphoribosyl-4-carboxy-5-aminoimidazole | cytosol | 5.4.99.18 | WP_100397799.1 | -
1-(5-Phosphoribosyl)-5-amino-4-carboxyimidazole:L-aspartate ligase (ADP-forming) | 5'-Phosphoribosyl-4-carboxy-5-aminoimidazole + ATP + L-Aspartate → SAICAR + ADP + Phosphate + H+ | cytosol | 6.3.2.6 | WP_100397802.1 | -
5-phosphoribosylamine:diphosphate phospho-alpha-D-ribosyltransferase (glutamate-amidating) | H2O + L-Glutamine + PRPP → 5-Phosphoribosylamine + PPi + L-Glutamate + H+ | cytosol | 2.4.2.14 | WP_100397805.1 | -
5-Phospho-D-ribosylamine:glycine ligase (ADP-forming) | ATP + Glycine + 5-Phosphoribosylamine → ADP + Phosphate + H+ + GAR | cytosol | 6.3.4.13 | WP_100397809.1 | -
guanosine-3',5'-bis(diphosphate) 3'-diphosphohydrolase | Guanosine 3',5'-bis(diphosphate) + H2O → GDP + PPi | cytosol | 3.1.7.2 | WP_100398239.1 | -
ATP:AMP phosphotransferase | ATP + AMP + H+ ⇌ 2 ADP | cytosol | 2.7.4.3 | WP_100400600.1 | -
ATP:GDP phosphotransferase | ATP + GDP ⇌ ADP + GTP | cytosol | 2.7.4.6 | WP_054635653.1 | -
GDP phosphohydrolase | H2O + GDP → Phosphate + 2 H+ + GMP | cytosol | 3.6.1.42, 3.6.1.5, 3.6.1.6 | WP_198508943.1 | -
ADPribose ribophosphohydrolase | ADPribose + H2O → AMP + 2 H+ + ribose-5-phosphate | cytosol | 3.6.1.-, 3.6.1.13, 3.6.1.21 | WP_100398457.1 | -
2'-Deoxyadenosine 5'-diphosphate:oxidized-thioredoxin 2'-oxidoreductase | ADP + trdrd → H2O + dADP + trdox | cytosol | 1.17.4.1 | WP_100400022.1 or WP_100400021.1 | -
ATP:dAMP phosphotransferase | dAMP + ATP + H+ ⇌ ADP + dADP | cytosol | 2.7.4.11, 2.7.4.3 | WP_100400600.1 | -
dATP:pyruvate 2-O-phosphotransferase | Pyruvate + dATP ⇌ Phosphoenolpyruvate + H+ + dADP | cytosol | 2.7.1.40 | WP_100399858.1 | -
dGTP:pyruvate 2-O-phosphotransferase | dGTP + Pyruvate ⇌ dGDP + Phosphoenolpyruvate + H+ | cytosol | 2.7.1.40 | WP_100399858.1 | -
ATP:(d)GMP phosphotransferase | ATP + H+ + dGMP ⇌ ADP + dGDP | cytosol | 2.7.4.12, 2.7.4.8 | WP_100399394.1 | -
ATP:dGDP phosphotransferase | ATP + dGDP ⇌ ADP + dGTP | cytosol | 2.7.4.6 | WP_054635653.1 | -
2'-Deoxyguanosine 5'-triphosphate diphosphohydrolase | H2O + dGTP → PPi + 2 H+ + dGMP | cytosol | 3.6.1.-, 3.6.1.19 | WP_100400547.1 | -
2'-Deoxyguanosine 5'-monophosphate phosphohydrolase | dGMP + H2O → Deoxyguanosine + Phosphate | cytosol | 3.1.3.5 | WP_100398326.1 | -
ATP:dADP phosphotransferase | ATP + dADP ⇌ ADP + dATP | cytosol | 2.7.4.6 | WP_054635653.1 | -
ATP:sulfate adenylyltransferase | Sulfate + ATP → PPi + APS | cytosol | 2.7.7.4 | WP_100397988.1 | -
ATP:adenylylsulfate 3'-phosphotransferase | APS + ATP → 3-phosphoadenylylsulfate + ADP + H+ | cytosol | 2.7.1.25 | WP_100397990.1 | -
GTP:pyruvate 2-O-phosphotransferase | Pyruvate + GTP → GDP + Phosphoenolpyruvate + H+ | cytosol | 2.7.1.40 | WP_100399858.1 | -
ATP:GTP 3'-diphosphotransferase | ATP + GTP → Guanosine 5'-triphosphate,3'-diphosphate + AMP + 2 H+ | cytosol | 2.7.6.5 | WP_100399636.1 or WP_100398239.1 | -
ATP diphosphate-lyase (cyclizing; 3',5'-cyclic-AMP-forming) | ATP → cAMP + PPi + H+ | cytosol | 4.6.1.1 | WP_100399638.1 | -
Urea amidohydrolase | H2O + 2 H+ + Urea → CO2 + 2 NH3 | cytosol | 3.5.1.5 | (WP_100397839.1 and WP_100397840.1 and WP_100397838.1 and WP_100397837.1) or (WP_100397836.1 and WP_100397835.1 and WP_054635962.1) | -
GTP phosphohydrolase (vesicle-releasing) | H2O + GTP → Phosphate + GDP + H+ | cytosol | 3.6.1.15, 3.6.1.5, 3.6.5.1 | WP_100399386.1 | -
2'-Deoxyadenosine 5'-monophosphate phosphohydrolase | H2O + dAMP → Phosphate + Deoxyadenosine | cytosol | 3.1.3.5 | WP_100398326.1 | -
GTP diphosphohydrolase (diphosphate-forming) | H2O + GTP → PPi + 2 H+ + GMP | cytosol | 3.6.1.19, 3.6.1.8 | WP_100400547.1 | -
2'-Deoxyguanosine 5'-diphosphate:oxidized-thioredoxin 2'-oxidoreductase | GDP + trdrd → H2O + dGDP + trdox | cytosol | 1.17.4.1 | WP_100400022.1 or WP_100400021.1 or WP_100398602.1 or WP_100398823.1 or WP_054635088.1 | -
ATP diphosphohydrolase (diphosphate-forming) | H2O + ATP → PPi + AMP + 2 H+ | cytosol | 3.6.1.8 | WP_100400547.1 | -
2'-Deoxyinosine-5'-triphosphate pyrophosphohydrolase | dITP + H2O → dIMP + PPi + 2 H+ | cytosol | 3.6.1.-, 3.6.1.19 | WP_100399810.1 | -
(S)(+)-Allantoin amidohydrolase | (S)-(+)-allantoin + H2O → H+ + Allantoate | cytosol | 3.5.2.5 | WP_100397828.1 | -
allantoate amidinohydrolase (decarboxylating) | H2O + 2 H+ + Allantoate → CO2 + NH3 + Ureidoglycine | cytosol | 3.5.3.9 | WP_100397826.1 | -
Ureidoglycine aminohydrolase | Ureidoglycine + H2O ⇌ Ureidoglycolate + NH3 | cytosol | 3.5.3.-, 3.5.3.26 | WP_100397826.1 | -
Inosine 5'-triphosphate pyrophosphohydrolase | ITP + H2O → PPi + 2 H+ + IMP | cytosol | 3.6.1.-, 3.6.1.19, 3.6.1.8 | WP_100399810.1 | -
ATP:IDP phosphotransferase | IDP + ATP ⇌ ADP + ITP | cytosol | 2.7.4.6 | WP_054635653.1 | -
ITP phosphohydrolase | H2O + ITP → Phosphate + H+ + IDP | cytosol | 3.6.1.-, 3.6.1.15, 3.6.1.5 | WP_100399914.1 | -

Subsystem: Purine metabolism